Pathway: Metabolic pathways - Enterobacter sp. PGRG2 (part 7 of 9)
KEGG pathway enj01100
Organism: Enterobacter sp. PGRG2 (Prokaryotes > Bacteria > Enterobacteria > Enterobacter)
Derived from the reference map by orthology, which does not show that the pathway is active here.

Further reactions:
  4-Hydroxybutanoic acid <=> Succinate semialdehyde. 4-Hydroxybutanoic acid + NAD+ <=> Succinate semialdehyde + NADH + H+ (R01644, EC 1.1.1.61). Catalysed by 4-hydroxybutyrate dehydrogenase / sulfolactaldehyde 3-reductase: yihU.
  2-Methylprop-2-enoyl-CoA <=> (S)-3-Hydroxyisobutyryl-CoA. 2-Methylprop-2-enoyl-CoA + H2O <=> (S)-3-Hydroxyisobutyryl-CoA (R04224, EC 4.2.1.17). Catalysed by 3-hydroxyacyl-CoA dehydrogenase / enoyl-CoA hydratase / 3-hydroxybutyryl-CoA epimerase: fadJ; 3-hydroxyacyl-CoA dehydrogenase / enoyl-CoA hydratase / 3-hydroxybutyryl-CoA epimerase / enoyl-CoA isomerase: fadB.
  (9Z,12Z,15Z)-Octadecatrienoic acid <=> Phosphatidylcholine. Phosphatidylcholine + H2O <=> 1-Acyl-sn-glycero-3-phosphocholine + (9Z,12Z,15Z)-Octadecatrienoic acid (R07859, EC 3.1.1.4). Catalysed by phospholipase A1/A2: pldA (QRD42_04030).
  (9Z,12Z,15Z)-Octadecatrienoic acid <=> Phosphatidylcholine. Phosphatidylcholine + H2O <=> 2-Acyl-sn-glycero-3-phosphocholine + (9Z,12Z,15Z)-Octadecatrienoic acid (R07860, EC 3.1.1.32). Catalysed by phospholipase A1/A2: pldA.
  D-Phenylalanine <=> Phenylpyruvate. D-Phenylalanine + H2O + Quinone <=> Phenylpyruvate + Ammonia + Hydroquinone (R01374, EC 1.4.5.1). Catalysed by D-amino-acid dehydrogenase: QRD42_15965.
  L-Phenylalanine <=> N-Acetyl-L-phenylalanine. Acetyl-CoA + L-Phenylalanine <=> CoA + N-Acetyl-L-phenylalanine (R00693, EC 2.3.1.53). Catalysed by L-phenylalanine/L-methionine N-acetyltransferase: yhhY (QRD42_03665).
  Mandelonitrile <=> Prunasin. Prunasin + H2O <=> Mandelonitrile + D-Glucose (R02558, EC 3.2.1.21). Catalysed by beta-glucosidase: bglX (QRD42_17790).
  Prunasin <=> Amygdalin. Prunasin + D-Glucose <=> Amygdalin + H2O (R02985, EC 3.2.1.21). Catalysed by beta-glucosidase: bglX.
  Quercetin <=> Isoquercitrin. Isoquercitrin + H2O <=> Quercetin + beta-D-Glucose (R13065, EC 3.2.1.21). Catalysed by beta-glucosidase: bglX.
  Itaconate <=> Itaconyl-CoA. ATP + Itaconate + CoA <=> ADP + Orthophosphate + Itaconyl-CoA (R02404, EC 6.2.1.5). Catalysed by succinyl-CoA synthetase alpha subunit: sucD; succinyl-CoA synthetase beta subunit: sucC.
  Glycerone phosphate <=> Methylglyoxal. Glycerone phosphate <=> Methylglyoxal + Orthophosphate (R01016, EC 4.2.3.3). Catalysed by methylglyoxal synthase: mgsA (QRD42_12505).
  D-Ribulose 5-phosphate <=> D-Ribulose. ATP + D-Ribulose <=> ADP + D-Ribulose 5-phosphate (R01526, EC 2.7.1.16, 2.7.1.47). Catalysed by L-ribulokinase: araB (QRD42_01475); D-ribulokinase: QRD42_09565, QRD42_19180.
  GTP <=> GMP. GTP + H2O <=> GMP + Diphosphate (R00426, EC 3.6.1.9). Catalysed by nucleoside triphosphate diphosphatase: mazG.
  GTP <=> Guanosine 3'-diphosphate 5'-triphosphate. ATP + GTP <=> AMP + Guanosine 3'-diphosphate 5'-triphosphate (R00429, EC 2.7.6.5). Catalysed by GTP pyrophosphokinase: relA (QRD42_00660); GTP diphosphokinase / guanosine-3',5'-bis(diphosphate) 3'-diphosphatase: spoT (QRD42_04505).
  Guanosine 3'-diphosphate 5'-triphosphate <=> Guanosine 3',5'-bis(diphosphate). Guanosine 3'-diphosphate 5'-triphosphate + H2O <=> Guanosine 3',5'-bis(diphosphate) + Orthophosphate (R03409, EC 3.6.1.11, 3.6.1.40). Catalysed by exopolyphosphatase / guanosine-5'-triphosphate,3'-diphosphate pyrophosphatase: gppA (QRD42_04200), ppx (QRD42_18900).
  Guanosine 3',5'-bis(diphosphate) <=> GDP. Guanosine 3',5'-bis(diphosphate) + H2O <=> GDP + Diphosphate (R00336, EC 3.1.7.2). Catalysed by GTP diphosphokinase / guanosine-3',5'-bis(diphosphate) 3'-diphosphatase: spoT.
  GDP <=> GTP. GTP + Pyruvate <=> GDP + Phosphoenolpyruvate (R00430, EC 2.7.1.40). Catalysed by pyruvate kinase: pykF, pyk.
  GMP <=> Guanosine. ATP + Guanosine <=> ADP + GMP (R01228, EC 2.7.1.73). Catalysed by inosine kinase: QRD42_09880.
  Guanine <=> GMP. GMP + Diphosphate <=> Guanine + 5-Phospho-alpha-D-ribose 1-diphosphate (R01229, EC 2.4.2.22, 2.4.2.8). Catalysed by hypoxanthine phosphoribosyltransferase: hpt (QRD42_08545); xanthine phosphoribosyltransferase: gpt (QRD42_09050).
  Xanthine <=> Xanthosine 5'-phosphate. Xanthosine 5'-phosphate + Diphosphate <=> Xanthine + 5-Phospho-alpha-D-ribose 1-diphosphate (R02142, EC 2.4.2.22, 2.4.2.8). Catalysed by hypoxanthine phosphoribosyltransferase: hpt; xanthine phosphoribosyltransferase: gpt.
  Xanthosine 5'-phosphate <=> Xanthosine. Xanthosine 5'-phosphate + H2O <=> Xanthosine + Orthophosphate (R02719, EC 3.1.3.5). Catalysed by 5'-nucleotidase: QRD42_10825; 5'/3'-nucleotidase: surE; 5'-nucleotidase / UDP-sugar diphosphatase: ushA.
  Xanthosine <=> Xanthine. Xanthosine + Orthophosphate <=> Xanthine + alpha-D-Ribose 1-phosphate (R02297, EC 2.4.2.1). Catalysed by purine-nucleoside phosphorylase: xapA; purine-nucleoside phosphorylase: deoD; purine/pyrimidine-nucleoside phosphorylase: ppnP.
  dGTP <=> dGMP. dGTP + H2O <=> dGMP + Diphosphate (R01855, EC 3.6.1.-). Catalysed by XTP/dITP diphosphohydrolase: QRD42_08130.
  dGTP <=> Deoxyguanosine. dGTP + H2O <=> Deoxyguanosine + Triphosphate (R01856, EC 3.1.5.1). Catalysed by dGTPase: dgt (QRD42_08695).
  Deoxyguanosine <=> dGMP. dGMP + H2O <=> Deoxyguanosine + Orthophosphate (R01968, EC 3.1.3.5, 3.1.3.89). Catalysed by 5'-nucleotidase: QRD42_10825; 5'/3'-nucleotidase: surE; 5'-deoxynucleotidase: yfbR (QRD42_18325); 5'-nucleotidase / UDP-sugar diphosphatase: ushA.
  Deoxyguanosine <=> Guanine. Deoxyguanosine + Orthophosphate <=> Guanine + 2-Deoxy-D-ribose 1-phosphate (R01969, EC 2.4.2.1). Catalysed by purine-nucleoside phosphorylase: xapA; purine-nucleoside phosphorylase: deoD.
  GTP <=> dGTP. GTP + Formate <=> dGTP + CO2 + H2O (R11633, EC 1.1.98.6). Catalysed by ribonucleoside-triphosphate reductase (formate): nrdD (QRD42_07345).
  Dihydrofolate <=> Folate. Dihydrofolate + NAD+ <=> Folate + NADH + H+ (R02235, EC 1.5.1.3). Catalysed by dihydrofolate reductase: folA.
  Folate <=> Tetrahydrofolate. Tetrahydrofolate + 2 NAD+ <=> Folate + 2 NADH + 2 H+ (R00937, EC 1.5.1.3). Catalysed by dihydrofolate reductase: folA.
  Tetrahydrofolate <=> 10-Formyltetrahydrofolate. 10-Formyltetrahydrofolate + H2O <=> Formate + Tetrahydrofolate (R00944, EC 3.5.1.10). Catalysed by formyltetrahydrofolate deformylase: purU (QRD42_15580).
  Folinic acid <=> 5,10-Methenyltetrahydrofolate. ATP + Folinic acid + H+ <=> ADP + Orthophosphate + 5,10-Methenyltetrahydrofolate (R02301, EC 6.3.3.2). Catalysed by 5-formyltetrahydrofolate cyclo-ligase: QRD42_01360.
  Tetrahydrofolate <=> 10-Formyltetrahydrofolate. L-Methionyl-tRNA + 10-Formyltetrahydrofolate <=> Tetrahydrofolate + N-Formylmethionyl-tRNA (R03940, EC 2.1.2.9). Catalysed by methionyl-tRNA formyltransferase: fmt (QRD42_02955).
  Tetrahydrofolate <=> 5,10-Methenyltetrahydrofolate. 5'-Phosphoribosylglycinamide + 5,10-Methenyltetrahydrofolate + H2O <=> 5'-Phosphoribosyl-N-formylglycinamide + Tetrahydrofolate (R04326, EC 2.1.2.2). Catalysed by phosphoribosylglycinamide formyltransferase 1: purN.
  Folate <=> Tetrahydrofolate. Tetrahydrofolate + 2 NADP+ <=> Folate + 2 NADPH + 2 H+ (R00940, EC 1.5.1.3). Catalysed by dihydrofolate reductase: folA.
  Dihydrofolate <=> Folate. Dihydrofolate + NADP+ <=> Folate + NADPH + H+ (R02236, EC 1.5.1.3). Catalysed by dihydrofolate reductase: folA.
  Thiosulfate <=> Sulfite. Thiosulfate + Cyanide ion <=> Sulfite + Thiocyanate (R01931, EC 2.8.1.1). Catalysed by thiosulfate/3-mercaptopyruvate sulfurtransferase: sseA; thiosulfate sulfurtransferase: glpE (QRD42_03600).
  P1,P4-Bis(5'-adenosyl)tetraphosphate <=> ADP. P1,P4-Bis(5'-adenosyl)tetraphosphate + H2O <=> 2 ADP (R00125, EC 3.6.1.41). Catalysed by bis(5'-nucleosyl)-tetraphosphatase (symmetrical): apaH (QRD42_08090).
  AMP <=> Adenine. AMP + H2O <=> Adenine + D-Ribose 5-phosphate (R00182, EC 3.2.2.4). Catalysed by AMP nucleosidase: QRD42_17000; pyrimidine/purine-5'-nucleotide nucleosidase: ppnN (QRD42_00720).
  Adenosine <=> Adenine. Adenosine + Orthophosphate <=> Adenine + alpha-D-Ribose 1-phosphate (R01561, EC 2.4.2.1). Catalysed by purine-nucleoside phosphorylase: xapA; purine-nucleoside phosphorylase: deoD; purine-nucleoside/S-methyl-5'-thioadenosine phosphorylase / adenosine deaminase: yfiH; purine/pyrimidine-nucleoside phosphorylase: ppnP.
  AMP <=> Adenine. AMP + Diphosphate <=> Adenine + 5-Phospho-alpha-D-ribose 1-diphosphate (R00190, EC 2.4.2.7). Catalysed by adenine phosphoribosyltransferase: apt (QRD42_09845).
  ATP <=> AMP. ATP + H2O <=> AMP + Diphosphate (R00087, EC 3.6.1.9). Catalysed by nucleoside triphosphate diphosphatase: mazG.
  3',5'-Cyclic AMP <=> AMP. 3',5'-Cyclic AMP + H2O <=> AMP (R00191, EC 3.1.4.53). Catalysed by 3',5'-cyclic-AMP phosphodiesterase: cpdA (QRD42_01765).
  dATP <=> dADP. dATP + Pyruvate <=> dADP + Phosphoenolpyruvate (R01138, EC 2.7.1.40). Catalysed by pyruvate kinase: pykF, pyk.
  dADP <=> dAMP. ATP + dAMP <=> ADP + dADP (R01547, EC 2.7.4.3). Catalysed by adenylate kinase: adk.
  dAMP <=> Deoxyadenosine. dAMP + H2O <=> Deoxyadenosine + Orthophosphate (R02088, EC 3.1.3.5, 3.1.3.89). Catalysed by 5'-nucleotidase: QRD42_10825; 5'/3'-nucleotidase: surE; 5'-deoxynucleotidase: yfbR; 5'-nucleotidase / UDP-sugar diphosphatase: ushA.
  Deoxyadenosine <=> Deoxyinosine. Deoxyadenosine + H2O <=> Deoxyinosine + Ammonia (R02556, EC 3.5.4.4). Catalysed by adenosine deaminase: add.
  Deoxyadenosine <=> Adenine. Deoxyadenosine + Orthophosphate <=> Adenine + 2-Deoxy-D-ribose 1-phosphate (R02557, EC 2.4.2.1). Catalysed by purine-nucleoside phosphorylase: xapA; purine-nucleoside phosphorylase: deoD.
  ATP <=> dATP. ATP + Formate <=> dATP + CO2 + H2O (R11634, EC 1.1.98.6). Catalysed by ribonucleoside-triphosphate reductase (formate): nrdD.
  Methanesulfonic acid <=> Sulfite. Methanesulfonic acid + Reduced FMN + Oxygen <=> FMN + Sulfite + H2O + Formaldehyde (R10206, EC 1.14.14.34, 1.14.14.5). Catalysed by FMN reductase: ssuE (QRD42_12410); alkanesulfonate monooxygenase: ssuD (QRD42_12400).
  Dimethyl sulfide <=> Dimethyl sulfoxide. Dimethyl sulfide + Menaquinone + H2O <=> Dimethyl sulfoxide + Menaquinol (R09501, EC 1.8.5.3). Catalysed by anaerobic dimethyl sulfoxide reductase subunit A: dmsA (QRD42_12210); anaerobic dimethyl sulfoxide reductase subunit B: dmsB (QRD42_12215), dmsB (QRD42_14115); anaerobic dimethyl sulfoxide reductase subunit C: QRD42_12220.
  L-Methionine <=> L-Methionine S-oxide. L-Methionine + Thioredoxin disulfide + H2O <=> L-Methionine S-oxide + Thioredoxin (R02025, EC 1.8.4.14). Catalysed by L-methionine (R)-S-oxide reductase: QRD42_16165.
  Cob(I)yrinate a,c diamide <=> Adenosyl cobyrinate a,c diamide. Cob(I)yrinate a,c diamide + ATP <=> Adenosyl cobyrinate a,c diamide + Triphosphate (R05220, EC 2.5.1.17). Catalysed by cob(I)alamin adenosyltransferase: cobO.
  1-(5'-Phosphoribosyl)-5-amino-4-imidazolecarboxamide <=> 5-Amino-4-imidazolecarboxyamide. 1-(5'-Phosphoribosyl)-5-amino-4-imidazolecarboxamide + Diphosphate <=> 5-Amino-4-imidazolecarboxyamide + 5-Phospho-alpha-D-ribose 1-diphosphate (R04378, EC 2.4.2.7). Catalysed by adenine phosphoribosyltransferase: apt.
  IMP <=> Inosine. ATP + Inosine <=> ADP + IMP (R01131, EC 2.7.1.73). Catalysed by inosine kinase: QRD42_09880.
  Hypoxanthine <=> Deoxyinosine. Deoxyinosine + Orthophosphate <=> Hypoxanthine + 2-Deoxy-D-ribose 1-phosphate (R02748, EC 2.4.2.1). Catalysed by purine-nucleoside phosphorylase: xapA; purine-nucleoside phosphorylase: deoD.
  IMP <=> Hypoxanthine. IMP + Diphosphate <=> Hypoxanthine + 5-Phospho-alpha-D-ribose 1-diphosphate (R01132, EC 2.4.2.8). Catalysed by hypoxanthine phosphoribosyltransferase: hpt.
  IMP <=> GMP. IMP + Ammonia + NADP+ <=> GMP + NADPH + H+ (R01134, EC 1.7.1.7). Catalysed by GMP reductase: QRD42_08430.
  Dimethylallyl diphosphate <=> tRNA containing 6-isopentenyladenosine. Dimethylallyl diphosphate + tRNA adenine <=> Diphosphate + tRNA containing 6-isopentenyladenosine (R01122, EC 2.5.1.75). Catalysed by tRNA dimethylallyltransferase: miaA (QRD42_06900).
  3-Methyl-2-oxobutanoic acid <=> L-Valine. L-Valine + Pyruvate <=> 3-Methyl-2-oxobutanoic acid + L-Alanine (R01215, EC 2.6.1.66). Catalysed by valine--pyruvate aminotransferase: avtA (QRD42_04205); alanine-synthesizing transaminase: alaA.
  2-Oxobutanoate <=> Propanoyl-CoA. 2-Oxobutanoate + CoA <=> Propanoyl-CoA + Formate (R06987, EC 2.3.1.54). Catalysed by formate C-acetyltransferase: pflB.
  alpha-D-Glucose <=> D-Fructose (R00878, EC 5.3.1.5). Catalysed by xylose isomerase: xylA (QRD42_05680).
  D-Fructose <=> D-Fructose 6-phosphate. ATP + D-Fructose <=> ADP + D-Fructose 6-phosphate (R00760, EC 2.7.1.4). Catalysed by fructokinase: mak (QRD42_09380), QRD42_14555.
  D-Fructose 1-phosphate <=> Glycerone phosphate. D-Fructose 1-phosphate <=> Glycerone phosphate + D-Glyceraldehyde (R02568, EC 4.1.2.13). Catalysed by fructose-bisphosphate aldolase, class II: fbaA; fructose-bisphosphate aldolase, class I: fbaB.
  D-Fructose 1-phosphate <=> D-Fructose 1,6-bisphosphate. ATP + D-Fructose 1-phosphate <=> ADP + D-Fructose 1,6-bisphosphate (R13203, EC 2.7.1.56). Catalysed by 1-phosphofructokinase: fruK (QRD42_17945).
  D-Mannose <=> D-Mannose 6-phosphate. Protein N(pi)-phospho-L-histidine + D-Mannose <=> Protein histidine + D-Mannose 6-phosphate (R02630, EC 2.7.1.191). Catalysed by mannose PTS system EIIA component: QRD42_08030; mannose PTS system EIIAB component: manX (QRD42_16080); mannose PTS system EIIC component: QRD42_08020, QRD42_16085; mannose PTS system EIID component: QRD42_16090.
  D-Fructose <=> D-Fructose 1-phosphate. Protein N(pi)-phospho-L-histidine + D-Fructose <=> Protein histidine + D-Fructose 1-phosphate (R03232, EC 2.7.1.202). Catalysed by fructose PTS system EIIBC or EIIC component: QRD42_05235, QRD42_08045, fruA (QRD42_17940).
  alpha-D-Glucose <=> beta-D-Glucose (R01602, EC 5.1.3.3). Catalysed by aldose 1-epimerase: QRD42_05115, galM.
  beta-D-Glucose <=> beta-D-Glucose 6-phosphate. ATP + beta-D-Glucose <=> ADP + beta-D-Glucose 6-phosphate (R01600, EC 2.7.1.2). Catalysed by glucokinase: glk.
  alpha-D-Glucose 6-phosphate <=> alpha-D-Glucose. Protein N(pi)-phospho-L-histidine + D-Glucose <=> Protein histidine + alpha-D-Glucose 6-phosphate (R02738, EC 2.7.1.199). Catalysed by sugar PTS system EIIA component: crr (QRD42_10260); glucose PTS system EIICB or EIICBA component: ptsG (QRD42_13010); maltose/glucose PTS system EIICB component: QRD42_00635, QRD42_06380, QRD42_11610, malX (QRD42_13905), QRD42_19060; glucose PTS system EIICBA or EIICB component: QRD42_10015.
  CTP <=> CMP. CTP + H2O <=> CMP + Diphosphate (R00515, EC 3.6.1.9, 3.6.1.-). Catalysed by nucleoside triphosphate diphosphatase: mazG; nucleoside triphosphate pyrophosphatase: QRD42_02745.
  CMP <=> Cytosine. CMP + H2O <=> Cytosine + D-Ribose 5-phosphate (R00510, EC 3.2.2.10). Catalysed by pyrimidine/purine-5'-nucleotide nucleosidase: ppnN.
  CMP <=> Cytidine. CMP + H2O <=> Cytidine + Orthophosphate (R00511, EC 3.1.3.5, 3.1.3.-). Catalysed by 5'-nucleotidase: QRD42_10825; 5'/3'-nucleotidase: surE; pyrimidine 5'-nucleotidase: yjjG (QRD42_07755); 5'-nucleotidase / UDP-sugar diphosphatase: ushA.
  Cytidine <=> Uridine. Cytidine + H2O <=> Uridine + Ammonia (R01878, EC 3.5.4.5). Catalysed by cytidine deaminase: cdd (QRD42_17845).
  Uridine <=> Uracil. Uridine + H2O <=> Uracil + D-Ribose (R01080, EC 3.2.2.3, 3.2.2.8). Catalysed by pyrimidine-specific ribonucleoside hydrolase: rihA (QRD42_10730).
  Cytidine <=> Cytosine. Cytidine + H2O <=> Cytosine + D-Ribose (R02137, EC 3.2.2.8). Catalysed by pyrimidine-specific ribonucleoside hydrolase: rihA.
  Cytidine <=> Cytosine. Cytidine + Orthophosphate <=> Cytosine + alpha-D-Ribose 1-phosphate (R02296, EC 2.4.2.2). Catalysed by purine/pyrimidine-nucleoside phosphorylase: ppnP.
  CMP <=> Cytidine. ATP + Cytidine <=> ADP + CMP (R00513, EC 2.7.1.48). Catalysed by uridine kinase: udk (QRD42_17535).
  CMP <=> Cytidine. UTP + Cytidine <=> UDP + CMP (R00516). Catalysed by uridine kinase: udk.
  CMP <=> Cytidine. GTP + Cytidine <=> GDP + CMP (R00517, EC 2.7.1.48). Catalysed by uridine kinase: udk.
  CMP <=> Cytidine. dATP + Cytidine <=> dADP + CMP (R01548). Catalysed by uridine kinase: udk.
  CMP <=> Cytidine. dGTP + Cytidine <=> dGDP + CMP (R02091). Catalysed by uridine kinase: udk.
  CMP <=> Cytidine. dCTP + Cytidine <=> dCDP + CMP (R02371). Catalysed by uridine kinase: udk.
  CMP <=> Cytidine. dUTP + Cytidine <=> dUDP + CMP (R02372). Catalysed by uridine kinase: udk.
  CDP <=> CMP. ATP + CMP <=> ADP + CDP (R00512, EC 2.7.4.25). Catalysed by CMP/dCMP kinase: cmk (QRD42_12270).
  dCTP <=> dUTP. dCTP + H2O <=> dUTP + Ammonia (R02325, EC 3.5.4.13). Catalysed by dCTP deaminase: dcd (QRD42_17530).
  dUDP <=> dUMP. ATP + dUMP <=> ADP + dUDP (R02098, EC 2.7.4.9). Catalysed by dTMP kinase: tmk.
  dUTP <=> UTP. UTP + Formate <=> dUTP + CO2 + H2O (R11635, EC 1.1.98.6). Catalysed by ribonucleoside-triphosphate reductase (formate): nrdD.
  CTP <=> dCTP. CTP + Formate <=> dCTP + CO2 + H2O (R11636, EC 1.1.98.6). Catalysed by ribonucleoside-triphosphate reductase (formate): nrdD.
  L-Serine <=> D-Serine (R00589, EC 5.1.1.10). Catalysed by amino-acid racemase: QRD42_00935.
  L-Serine <=> Dehydroalanine. L-Serine <=> Dehydroalanine + H2O (R00590, EC 4.3.1.17). Catalysed by L-serine dehydratase: QRD42_00730, sdaA; L-serine/L-threonine ammonia-lyase: QRD42_14245.
  L-Serine <=> 5,10-Methylenetetrahydromethanopterin. L-Serine + 5,6,7,8-Tetrahydromethanopterin <=> 5,10-Methylenetetrahydromethanopterin + Glycine + H2O (R09099, EC 2.1.2.1). Catalysed by glycine hydroxymethyltransferase: glyA.
  D-Glycerate <=> 2-Hydroxy-3-oxopropanoate. D-Glycerate + NAD+ <=> 2-Hydroxy-3-oxopropanoate + NADH + H+ (R01745, EC 1.1.1.60). Catalysed by 2-hydroxy-3-oxopropionate reductase: garR (QRD42_02220), QRD42_05105.
  D-Glycerate <=> 2-Hydroxy-3-oxopropanoate. D-Glycerate + NADP+ <=> 2-Hydroxy-3-oxopropanoate + NADPH + H+ (R01747, EC 1.1.1.60). Catalysed by 2-hydroxy-3-oxopropionate reductase: garR, QRD42_05105.
  Chitin <=> N-Acetyl-D-glucosamine. Chitin + H2O <=> N-Acetyl-D-glucosamine + Chitin (R01206, EC 3.2.1.14). Catalysed by chitinase: QRD42_01860, QRD42_03200, QRD42_03210, QRD42_13310; bifunctional chitinase/lysozyme: QRD42_05510.
  Chitin <=> Chitobiose. Chitin + H2O <=> Chitobiose + Chitin (R02334, EC 3.2.1.14). Catalysed by chitinase: QRD42_01860, QRD42_03200, QRD42_03210, QRD42_13310; bifunctional chitinase/lysozyme: QRD42_05510.
  Chitobiose <=> N-Acetyl-D-glucosamine. Chitobiose + H2O <=> 2 N-Acetyl-D-glucosamine (R00022, EC 3.2.1.52). Catalysed by beta-N-acetylhexosaminidase: nagZ (QRD42_13040).
  Uroporphyrinogen I <=> Coproporphyrinogen I. Uroporphyrinogen I <=> Coproporphyrinogen I + 4 CO2 (R04972, EC 4.1.1.37). Catalysed by uroporphyrinogen decarboxylase: hemE.
  Heme <=> Heme O. Heme + H2O + trans,trans-Farnesyl diphosphate <=> Heme O + Diphosphate (R07411, EC 2.5.1.141). Catalysed by heme o synthase: cyoE (QRD42_09580).
  Hydroxyproline <=> L-1-Pyrroline-3-hydroxy-5-carboxylate. Hydroxyproline + NAD+ <=> L-1-Pyrroline-3-hydroxy-5-carboxylate + NADH + H+ (R03291, EC 1.5.1.2). Catalysed by pyrroline-5-carboxylate reductase: proC.
  Hydroxyproline <=> L-1-Pyrroline-3-hydroxy-5-carboxylate. Hydroxyproline + NADP+ <=> L-1-Pyrroline-3-hydroxy-5-carboxylate + NADPH + H+ (R03293, EC 1.5.1.2). Catalysed by pyrroline-5-carboxylate reductase: proC.
  alpha-D-Ribose 1-phosphate <=> D-Ribose 5-phosphate (R01057, EC 5.4.2.2, 5.4.2.7). Catalysed by phosphoglucomutase: pgm; phosphopentomutase: deoB (QRD42_07805).
  UMP <=> UTP. UTP + H2O <=> UMP + Diphosphate (R00662, EC 3.6.1.9, 3.6.1.-). Catalysed by nucleoside triphosphate diphosphatase: mazG; nucleoside triphosphate pyrophosphatase: QRD42_02745; UTP pyrophosphatase: QRD42_02095.
  UMP <=> Uridine. UMP + H2O <=> Uridine + Orthophosphate (R00963, EC 3.1.3.5, 3.1.3.-). Catalysed by 5'-nucleotidase: QRD42_10825; 5'/3'-nucleotidase: surE; pyrimidine 5'-nucleotidase: yjjG; 5'-nucleotidase / UDP-sugar diphosphatase: ushA.
  UMP <=> Uracil. UMP + Diphosphate <=> Uracil + 5-Phospho-alpha-D-ribose 1-diphosphate (R00966, EC 2.4.2.9). Catalysed by uracil phosphoribosyltransferase: upp (QRD42_18875).
  UMP <=> Uridine. UTP + Uridine <=> UDP + UMP (R00967). Catalysed by uridine kinase: udk.
  UMP <=> Uridine. GTP + Uridine <=> GDP + UMP (R00968, EC 2.7.1.48). Catalysed by uridine kinase: udk.
  UMP <=> Uridine. ITP + Uridine <=> IDP + UMP (R00970). Catalysed by uridine kinase: udk.
  UMP <=> Uridine. dGTP + Uridine <=> dGDP + UMP (R01880). Catalysed by uridine kinase: udk.
  UMP <=> Uridine. dTTP + Uridine <=> dTDP + UMP (R02097). Catalysed by uridine kinase: udk.
  UMP <=> Uridine. dCTP + Uridine <=> dCDP + UMP (R02327). Catalysed by uridine kinase: udk.
  UMP <=> Uridine. dUTP + Uridine <=> dUDP + UMP (R02332). Catalysed by uridine kinase: udk.
  UMP <=> Uracil. UMP + H2O <=> Uracil + D-Ribose 5-phosphate (R12955, EC 3.2.2.10). Catalysed by pyrimidine/purine-5'-nucleotide nucleosidase: ppnN.
  Riboflavin <=> FMN. FMN + H2O <=> Riboflavin + Orthophosphate (R00548, EC 3.1.3.102, 3.1.3.2). Catalysed by acid phosphatase (class B): aphA (QRD42_06520); FMN hydrolase / 5-amino-6-(5-phospho-D-ribitylamino)uracil phosphatase: yigB.
  Thiamin diphosphate <=> Thiamin monophosphate. Thiamin diphosphate + H2O <=> Thiamin monophosphate + Orthophosphate (R00615, EC 3.6.1.-). Catalysed by ribosome biogenesis GTPase / thiamine phosphate phosphatase: rsgA.
  Thiamin diphosphate <=> Thiamin triphosphate. Thiamin diphosphate + ADP <=> Thiamin triphosphate + AMP (R11319, EC 2.7.4.3). Catalysed by adenylate kinase: adk.
  Inositol 1-phosphate <=> myo-Inositol. Inositol 1-phosphate + H2O <=> myo-Inositol + Orthophosphate (R01185, EC 3.1.3.25). Catalysed by myo-inositol-1(or 4)-monophosphatase: suhB.
  Menaquinone <=> Menaquinol. Menaquinone + H+ + NADH <=> Menaquinol + NAD+ (R02964, EC 1.6.5.2). Catalysed by NAD(P)H dehydrogenase (quinone): QRD42_07550; NAD(P)H dehydrogenase (quinone): wrbA (QRD42_12580); NAD(P)H dehydrogenase (quinone): QRD42_07145.
  2-Polyprenyl-6-methoxyphenol <=> 2-Polyprenyl-6-methoxy-1,4-benzoquinone. 2-Polyprenyl-6-methoxyphenol + Oxygen <=> 2-Polyprenyl-6-methoxy-1,4-benzoquinone + H2O (R08773, EC 1.14.13.-). Catalysed by 2-octaprenyl-6-methoxyphenol hydroxylase: ubiH.
  2-Polyprenyl-6-methoxy-1,4-benzoquinone <=> 2-Polyprenyl-3-methyl-6-methoxy-1,4-benzoquinone. 2-Polyprenyl-6-methoxy-1,4-benzoquinone + S-Adenosyl-L-methionine <=> 2-Polyprenyl-3-methyl-6-methoxy-1,4-benzoquinone + S-Adenosyl-L-homocysteine (R08774). Catalysed by demethylmenaquinone methyltransferase / 2-methoxy-6-polyprenyl-1,4-benzoquinol methylase: ubiE.
  2-Polyprenyl-3-methyl-6-methoxy-1,4-benzoquinone <=> 2-Polyprenyl-3-methyl-5-hydroxy-6-methoxy-1,4-benzoquinone. 2-Polyprenyl-3-methyl-6-methoxy-1,4-benzoquinone + Reduced acceptor + Oxygen <=> 2-Polyprenyl-3-methyl-5-hydroxy-6-methoxy-1,4-benzoquinone + Acceptor + H2O (R08775, EC 1.14.13.-). Catalysed by 3-demethoxyubiquinol 3-hydroxylase: ubiF.
  Links Ubiquinol and Ubiquinone. 2 Ubiquinol + Oxygen + 4 H+ <=> 2 Ubiquinone + 2 H2O + 4 H+ (R11325, EC 7.1.1.7). Catalysed by cytochrome bd ubiquinol oxidase subunit I: cydA (QRD42_11265), QRD42_14885; cytochrome bd ubiquinol oxidase subunit II: cydB (QRD42_11270), cydB (QRD42_14890).
  Links Ubiquinol and Ubiquinone. 2 Ubiquinol + Oxygen + 8 H+ <=> 2 Ubiquinone + 2 H2O + 8 H+ (R11335, EC 7.1.1.3). Catalysed by cytochrome o ubiquinol oxidase subunit II: cyoA (QRD42_09600); cytochrome o ubiquinol oxidase subunit I: cyoB (QRD42_09595).
  L-Homocysteine <=> L-Methionine. S-Methyl-L-methionine + L-Homocysteine <=> 2 L-Methionine (R11063, EC 2.1.1.10). Catalysed by homocysteine S-methyltransferase: mmuM (QRD42_00520).
  meso-2,6-Diaminoheptanedioate <=> UDP-N-acetylmuramoyl-L-alanyl-gamma-D-glutamyl-meso-2,6-diaminopimelate. ATP + UDP-N-acetylmuramoyl-L-alanyl-D-glutamate + meso-2,6-Diaminoheptanedioate <=> ADP + Orthophosphate + UDP-N-acetylmuramoyl-L-alanyl-gamma-D-glutamyl-meso-2,6-diaminopimelate (R02788, EC 6.3.2.13). Catalysed by UDP-N-acetylmuramoyl-L-alanyl-D-glutamate--2,6-diaminopimelate ligase: murE (QRD42_08340).
  UDP-N-acetylmuramoyl-L-alanyl-gamma-D-glutamyl-meso-2,6-diaminopimelate <=> UDP-N-acetylmuramoyl-L-alanyl-D-glutamyl-6-carboxy-L-lysyl-D-alanyl-D-alanine. ATP + UDP-N-acetylmuramoyl-L-alanyl-gamma-D-glutamyl-meso-2,6-diaminopimelate + D-Alanyl-D-alanine <=> ADP + Orthophosphate + UDP-N-acetylmuramoyl-L-alanyl-D-glutamyl-6-carboxy-L-lysyl-D-alanyl-D-alanine (R04617, EC 6.3.2.10). Catalysed by UDP-N-acetylmuramoyl-tripeptide--D-alanyl-D-alanine ligase: murF (QRD42_08345).
  UDP-N-acetylmuramoyl-L-alanyl-D-glutamyl-6-carboxy-L-lysyl-D-alanyl-D-alanine <=> Undecaprenyl-diphospho-N-acetylmuramoyl-L-alanyl-D-glutamyl-meso-2,6-diaminopimeloyl-D-alanyl-D-alanine. UDP-N-acetylmuramoyl-L-alanyl-D-glutamyl-6-carboxy-L-lysyl-D-alanyl-D-alanine + di-trans,poly-cis-Undecaprenyl phosphate <=> UMP + Undecaprenyl-diphospho-N-acetylmuramoyl-L-alanyl-D-glutamyl-meso-2,6-diaminopimeloyl-D-alanyl-D-alanine (R05630, EC 2.7.8.13). Catalysed by phospho-N-acetylmuramoyl-pentapeptide-transferase: mraY (QRD42_08350).
  Undecaprenyl-diphospho-N-acetylmuramoyl-L-alanyl-D-glutamyl-meso-2,6-diaminopimeloyl-D-alanyl-D-alanine <=> Undecaprenyl-diphospho-N-acetylmuramoyl-(N-acetylglucosamine)-L-alanyl-D-glutamyl-meso-2,6-diaminopimeloyl-D-alanyl-D-alanine. Undecaprenyl-diphospho-N-acetylmuramoyl-L-alanyl-D-glutamyl-meso-2,6-diaminopimeloyl-D-alanyl-D-alanine + UDP-N-acetyl-alpha-D-glucosamine <=> Undecaprenyl-diphospho-N-acetylmuramoyl-(N-acetylglucosamine)-L-alanyl-D-glutamyl-meso-2,6-diaminopimeloyl-D-alanyl-D-alanine + UDP (R05032, EC 2.4.1.227). Catalysed by UDP-N-acetylglucosamine--N-acetylmuramyl-(pentapeptide) pyrophosphoryl-undecaprenol N-acetylglucosamine transferase: murG (QRD42_08365).
  UDP-glucose <=> D-Glucose 1-phosphate. UDP-glucose + H2O <=> UMP + D-Glucose 1-phosphate (R00287, EC 3.6.1.9). Catalysed by nucleoside triphosphate diphosphatase: mazG.
  Sucrose <=> D-Glucose + D-Fructose. Sucrose + H2O <=> D-Fructose + D-Glucose (R00801, EC 3.2.1.20, 3.2.1.26). Catalysed by alpha-glucosidase: malZ (QRD42_09420), QRD42_11850; beta-fructofuranosidase: QRD42_14565.
  alpha,alpha-Trehalose <=> D-Glucose. alpha,alpha-Trehalose + H2O <=> 2 D-Glucose (R00010, EC 3.2.1.28). Catalysed by alpha,alpha-trehalase: QRD42_03945, QRD42_15925.
  UDP-glucose <=> alpha,alpha'-Trehalose 6-phosphate. UDP-glucose + alpha-D-Glucose 6-phosphate <=> UDP + alpha,alpha'-Trehalose 6-phosphate (R02737, EC 2.4.1.15). Catalysed by trehalose 6-phosphate synthase: otsA (QRD42_16545).
  alpha,alpha'-Trehalose 6-phosphate <=> D-Glucose. H2O + alpha,alpha'-Trehalose 6-phosphate <=> D-Glucose + D-Glucose 6-phosphate (R00837, EC 3.2.1.122, 3.2.1.93). Catalysed by trehalose-6-phosphate hydrolase: QRD42_02020, treC (QRD42_07350); maltose-6'-phosphate glucosidase: QRD42_04695, QRD42_19065.
  alpha,alpha'-Trehalose 6-phosphate <=> alpha,alpha-Trehalose. alpha,alpha'-Trehalose 6-phosphate + H2O <=> alpha,alpha-Trehalose + Orthophosphate (R02778, EC 3.1.3.12). Catalysed by trehalose 6-phosphate phosphatase: otsB (QRD42_16550).
  UDP-glucose <=> Cellulose. UDP-glucose + Cellulose <=> UDP + Cellulose (R02889, EC 2.4.1.12). Catalysed by cellulose synthase (UDP-forming): bcsA (QRD42_05840), bcsA (QRD42_05890).
  Cellobiose <=> D-Glucose. Cellobiose + H2O <=> 2 D-Glucose (R00306, EC 3.2.1.21). Catalysed by beta-glucosidase: bglX.
  Cellodextrin <=> Cellobiose. Cellodextrin + (n-2) H2O <=> (n-2) D-Glucose + Cellobiose (R02887, EC 3.2.1.21). Catalysed by beta-glucosidase: bglX.
  beta-D-Glucoside <=> D-Glucose. beta-D-Glucoside + H2O <=> D-Glucose + ROH (R03527, EC 3.2.1.21). Catalysed by beta-glucosidase: bglX.
  D-Glucarate <=> 5-Dehydro-4-deoxy-D-glucarate. D-Glucarate <=> 5-Dehydro-4-deoxy-D-glucarate + H2O (R02752, EC 4.2.1.40). Catalysed by glucarate dehydratase: gudD (QRD42_00680).
  5-Dehydro-4-deoxy-D-glucarate <=> 2-Hydroxy-3-oxopropanoate. 5-Dehydro-4-deoxy-D-glucarate <=> Pyruvate + 2-Hydroxy-3-oxopropanoate (R02754, EC 4.1.2.20). Catalysed by 2-dehydro-3-deoxyglucarate aldolase: garL.
  D-Glucarate <=> 2-Dehydro-3-deoxy-D-glucarate. D-Glucarate <=> 2-Dehydro-3-deoxy-D-glucarate + H2O (R08056, EC 4.2.1.40). Catalysed by glucarate dehydratase: gudD.
  L-Gulonate <=> D-Fructuronate. L-Gulonate + NAD+ <=> D-Fructuronate + NADH + H+ (R10848, EC 1.1.1.380). Catalysed by L-gulonate 5-dehydrogenase: QRD42_14170.
  L-Xylulose <=> L-Xylulose 1-phosphate. ATP + L-Xylulose <=> ADP + L-Xylulose 1-phosphate (R01902, EC 2.7.1.5). Catalysed by rhamnulokinase: rhaB (QRD42_05300).
